Methane metabolism in Aspergillus niger (strain CBS 513.88 / FGSC A1513)
Subsystem of Path2Models BMID000000141351, a genome-scale metabolic model of Aspergillus niger (strain CBS 513.88 / FGSC A1513). It holds 22 reactions and 38 genes.
The model assigns no subsystems; reactions are grouped by the KEGG pathway of their KEGG reaction, so a group may be only a fragment of its pathway. Arrows are two-way because the pipeline did not curate directions.

- D-fructofuranose 1,6-bisphosphate(4-) <-> D-glyceraldehyde 3-phosphate + glycerone phosphate in the intracellular. D-fructose-1,6-bisphosphate D-glyceraldehyde-3-phosphate-lyase (glycerone-phosphate-forming) (EC 4.1.2.13), encoded by ANI_1_1038024 or ANI_1_628124.
- H(+) + ADP + glycerone phosphate <-> ATP + glycerone in the intracellular. ATP:glycerone phosphotransferase (EC 2.7.1.29), encoded by ANI_1_890124.
- 3-phospho-D-glycerate <-> 2-phospho-D-glycerate in the intracellular. 2-Phospho-D-glycerate 2,3-phosphomutase (EC 5.4.2.1, 5.4.2.4), encoded by ANI_1_420144 or ANI_1_818144 or ANI_1_974104.
- H2O + phosphoenolpyruvate <-> 2-phospho-D-glycerate in the intracellular. 2-phospho-D-glycerate hydro-lyase (phosphoenolpyruvate-forming) (EC 4.2.1.11), encoded by ANI_1_828164.
- H(+) + D-fructofuranose 1,6-bisphosphate(4-) + ADP <-> ATP + beta-D-fructofuranose 6-phosphate(2-) in the intracellular. ATP:D-fructose-6-phosphate 1-phosphotransferase (EC 2.7.1.11), encoded by ANI_1_204164 or ANI_1_884184.
- H2O + D-fructofuranose 1,6-bisphosphate(4-) <-> beta-D-fructofuranose 6-phosphate(2-) + phosphate in the intracellular. D-Fructose-1,6-bisphosphate 1-phosphohydrolase (EC 3.1.3.11), encoded by ANI_1_884184 or ANI_1_204164.
- diphosphate(3-) + AMP + acetyl-CoA(4-) <-> CoA + acetate + ATP in the intracellular. Acetate:CoA ligase (AMP-forming) (EC 6.2.1.1), encoded by ANI_1_924184.
- 2-oxoglutarate + O-phospho-L-serine <-> 3-phospho-hydroxypyruvate + L-glutamate in the intracellular. 3-Phosphoserine:2-oxoglutarate aminotransferase (EC 2.6.1.52), encoded by ANI_1_116024.
- H2O + O-phospho-L-serine <-> L-serine + phosphate in the intracellular. O-phospho-L-serine phosphohydrolase (EC 3.1.3.2, 3.1.3.26, 3.1.3.3, 3.1.3.8), encoded by ANI_1_1256094.
- L-serine + glyoxylate <-> glycine + 3-hydroxypyruvate in the intracellular. L-Serine:glyoxylate aminotransferase (EC 2.6.1.45), encoded by ANI_1_146074 or ANI_1_416144 or ANI_1_50044.
- (6R)-5,10-methylenetetrahydrofolate + H2O + glycine <-> L-serine + (6S)-5,6,7,8-tetrahydrofolate in the intracellular. 5,10-Methylenetetrahydrofolate:glycine hydroxymethyltransferase (EC 2.1.2.1), encoded by ANI_1_416144 or ANI_1_50044 or ANI_1_432074.
- H2O + glycine + 5,10-methylenetetrahydromethanopterin(3-) <-> L-serine + 5,6,7,8-tetrahydromethanopterin(3-) in the intracellular. 5,10-methylenetetrahydromethanopterin:glycine hydroxymethyltransferase (EC 2.1.2.-, 2.1.2.1), encoded by ANI_1_416144 or ANI_1_50044.
- H2O + S-formylglutathionate(1-) <-> H(+) + formate + glutathione in the intracellular. S-Formylglutathione hydrolase (EC 3.1.2.12), encoded by ANI_1_376064.
- formate + NAD(+) <-> NADH(2-) + CO(2) in the intracellular. Formate:NAD+ oxidoreductase (EC 1.2.1.2), encoded by ANI_1_76134.
- H(+) + CO(2) + reduced ferredoxin + acetyl-CoA(4-) <-> CoA + oxidized ferredoxin + pyruvate in the intracellular. pyruvate:ferredoxin 2-oxidoreductase (CoA-acetylating) (EC 1.2.7.-, 1.2.7.1), encoded by ANI_1_12014 or ANI_1_1206064 or ANI_1_274064 or ANI_1_622094 or ANI_1_852064.
- H2O + pyruvate + ATP <-> 2 H(+) + AMP + phosphoenolpyruvate + phosphate in the intracellular. ATP:pyruvate,water phosphotransferase (EC 2.7.9.2), encoded by ANI_1_1126064.
- H(+) + oxaloacetate + phosphate <-> CO(2) + H2O + phosphoenolpyruvate in the intracellular. phosphate:oxaloacetate carboxy-lyase (adding phosphate;phosphoenolpyruvate-forming) (EC 4.1.1.31), encoded by ANI_1_358094.
- H(+) + NADH(2-) + oxaloacetate <-> NAD(+) + (S)-malate in the intracellular. (S)-malate:NAD+ oxidoreductase (EC 1.1.1.299, 1.1.1.37, 1.1.1.38), encoded by ANI_1_12134 or ANI_1_268064.
- H(+) + NADH(2-) + S-formylglutathionate(1-) <-> S-(hydroxymethyl)glutathione(1-) + NAD(+) in the intracellular. S-(hydroxymethyl)glutathione dehydrogenase (EC 1.-.-.-, 1.1.1.284), encoded by ANI_1_58174.
- H(+) + NADH(2-) + formaldehyde <-> methanol + NAD(+) in the intracellular. methanol:NAD+ oxidoreductase (EC 1.1.1.244), encoded by ANI_1_1062124 or ANI_1_1464034 or ANI_1_1688124 or ANI_1_2270014 or ANI_1_2278074 or ANI_1_228014 or ANI_1_2296014 or ANI_1_2390104 or ANI_1_368084 or ANI_1_370024.
- hydrogen peroxide + formaldehyde <-> methanol + dioxygen in the intracellular. Methanol:oxygen oxidereductase (EC 1.1.3.13), encoded by ANI_1_1062124 or ANI_1_1464034 or ANI_1_1688124 or ANI_1_2270014 or ANI_1_2278074 or ANI_1_228014 or ANI_1_2296014 or ANI_1_2390104 or ANI_1_368084 or ANI_1_370024.
- 2 H(+) + 2 ferrocytochrome c + formaldehyde <-> methanol + 2 ferricytochrome c in the intracellular. methanol:ferricytochrome-c oxidoreductase (EC 1.1.2.7), encoded by ANI_1_1062124 or ANI_1_1464034 or ANI_1_1688124 or ANI_1_2270014 or ANI_1_2278074 or ANI_1_228014 or ANI_1_2296014 or ANI_1_2390104 or ANI_1_368084 or ANI_1_370024.